1224745.3 (emmamglass/PATHGENN): Phenylalanine, tyrosine and tryptophan biosynthesis
Organism: Clostridioides difficile BJ08
17 reactions and 23 genes.
The model file names no subsystems; reactions are grouped by the subsystem or pathway that their identifiers have in BiGG, VMH, KEGG or MetaCyc, so a group may be only a fragment of its pathway.
The model names genes by KEGG entries, such as cdf:CD630_23820. These are probably homologs, not this organism's own genes.

1. L-arogenate:2-oxoglutarate aminotransferase (rxn37694_c), EC 2.6.1.57, 2.6.1.78
   Pretyrosine + Oxaloacetate <-> L-Aspartate + Prephenate  (cytosol)
   Genes: cdf:CD630_23820 or mdv:C5Q96_00430

2. Prephenate Dehydratase (rxn33346_c), EC 4.2.1.51, 4.2.1.91
   H+ + Prephenate -> H2O + CO2 + Phenylpyruvate  (cytosol)
   Genes: cdc:CD196_1756 or alq:C7Y71_000395 or fva:FV113G1_16900 or bbay:A4V04_08065

3. Prephenate Dehydrogenase (rxn33078_c), EC 1.3.1.12
   NAD + Prephenate -> NADH + CO2 + p-hydroxyphenylpyruvate  (cytosol)
   Genes: cdf:CD630_18390

4. (1S,2R)-1-C-(Indol-3-Yl)Glycerol 3-Phosphate D-Glyceraldehyde-3-Phosphate-Lyase (rxn33281_c), EC 4.1.2.8, 4.2.1.20
   Indoleglycerol phosphate <-> indol + Glyceraldehyde3-phosphate  (cytosol)
   Genes: cst:CLOST_1979

5. L-Serine hydro-lyase (adding indoleglycerol-phosphate) (rxn30979_c), EC 4.2.1.122, 4.2.1.20
   L-Serine + indol -> L-Tryptophan + H2O  (cytosol)
   Genes: cst:CLOST_1979

6. L-Arogenate hydro-lyase (decarboxylating) (rxn19253_c), EC 4.2.1.51, 4.2.1.91
   H+ + Pretyrosine -> H2O + CO2 + L-Phenylalanine  (cytosol)
   Genes: cdc:CD196_1756 or alq:C7Y71_000395 or fva:FV113G1_16900 or bbay:A4V04_08065

7. ATP:shikimate 3-phosphotransferase (rxn38710_c), EC 2.7.1.71
   Shikimate + ATP <-> 3-phosphoshikimate + ADP + H+  (cytosol)
   Genes: cdf:CD630_18380

8. 3-Phosphoshikimate 1-Carboxyvinyltransferase (rxn33166_c), EC 2.5.1.19
   Phosphoenolpyruvate + 3-phosphoshikimate -> Phosphate + 5-O--1-Carboxyvinyl-3-phosphoshikimate  (cytosol)
   Genes: cdc:CD196_1754

9. Chorismate Synthase (rxn32460_c), EC 4.2.3.5
   5-O--1-Carboxyvinyl-3-phosphoshikimate -> Phosphate + Chorismate  (cytosol)
   Genes: cdf:CD630_18350

10. Chorismate Mutase (rxn33299_c), EC 5.4.99.5
   Chorismate -> Prephenate  (cytosol)
   Genes: cdc:CD196_1756 or jar:G7057_06415

11. ANS (rxn38043_c), EC 4.1.3.27
   L-Glutamine + Chorismate -> Pyruvate + L-Glutamate + H+ + Anthranilate  (cytosol)
   Genes: sen:SACE_5354

12. ANPRT (rxn38274_c), EC 2.4.2.18
   Anthranilate + PRPP -> N-5-phosphoribosyl-anthranilate + PPi + H+  (cytosol)
   Genes: daa:AKL17_1428

13. Chorismate Pyruvate-Lyase (Amino-Accepting; Anthranilate-Forming) (rxn32242_c), EC 4.1.3.27
   NH3 + Chorismate -> H2O + Pyruvate + H+ + Anthranilate  (cytosol)
   Genes: sen:SACE_5354

14. Dahpsyn-Rxn.N (rxn38069_c), EC 2.5.1.54, 4.1.2.15
   H2O + Phosphoenolpyruvate + D-Erythrose4-phosphate -> DAHP + Phosphate  (cytosol)
   Genes: cdf:CD630_14530 or cdc:CD196_1752

15. 3-Dehydroquinate-Synthase-Rxn.D (rxn32559_c), EC 4.2.3.4
   DAHP -> 5-Dehydroquinate + Phosphate  (cytosol)
   Genes: cdf:CD630_18330

16. 3-DEHYDROQUINATE-DEHYDRATASE-RXN (rxn30580_c), EC 4.2.1.10
   5-Dehydroquinate <-> H2O + 3-Dehydroshikimate  (cytosol)
   Genes: cdf:CD630_22170

17. Shikimate 5-Dehydrogenase (rxn27110_c), EC 1.1.1.25, 1.1.1.282
   NADP + Shikimate <-> 3-Dehydroshikimate + NADPH + H+  (cytosol)
   Genes: cdf:CD630_27080 or ptp:RCA23_c30470 or roc:HF520_09420 or fpla:A4U99_01790 or cdf:CD630_18370